EMBL GEMs Lactobacillus amylovorus 30SC: Fatty Acid Metabolism
Organism: Lactobacillus amylovorus 30SC
3 reactions.
The model file names no subsystems; reactions are grouped by the subsystem or pathway that their identifiers have in BiGG, VMH, KEGG or MetaCyc, so a group may be only a fragment of its pathway.

1. FAO10
   ATP + 9 CoA + 7 FAD + 8 H2O + 8 NAD+ + Octadecenoate (n-C18:1) => 9 Acetyl-CoA + AMP + 7 FADH2 + 8 H+ + 8 NADH + Diphosphate  (cytosol)

2. Fatty acid oxidation (octadecanoate) (FAO3)
   ATP + 9 CoA + 8 FAD + 8 H2O + 8 NAD+ + Octadecanoate (n-C18:0) => 9 Acetyl-CoA + AMP + 8 FADH2 + 8 H+ + 8 NADH + Diphosphate  (cytosol)

3. FAS200
   3 H+ + Malonyl-CoA + 2 NADPH + Octadecanoate (n-C18:0) => CO2 + CoA + H2O + 2 NADP+ + Arachidic acid  (cytosol)